One subsystem of Diaphorobacter-nitroreducens (paromita98/RECONSTRUCTION-OF-GENOME-SCALE-METABOLIC-MODEL), a genome-scale metabolic model of Diaphorobacter nitroreducens: 48 reactions and 12 genes.

- H2O + ATP → Phosphate + H+ + ADP in the cytosol. ATP phosphohydrolase (protein-secreting) (EC 7.1.2.2, 3.6.3.14), encoded by NZ_CP016278_1_2934413_2932860 or NZ_CP016278_1_1032972_1034468 or NZ_CP016278_1_1460815_1460036 or NZ_CP016278_1_1598582_1596870 or NZ_CP016278_1_2354380_2355390 or NZ_CP016278_1_2511445_2509718 or NZ_CP016278_1_305360_304293.
- H2O + NAD → 2 H+ + AMP + Nicotinamide ribonucleotide in the cytosol. NAD+ phosphohydrolase (EC 3.6.1.22), encoded by NZ_CP016278_1_2241102_2240659 or NZ_CP016278_1_2476906_2475197.
- ATP + 2'-Deoxy-5-hydroxymethylcytidine-5'-diphosphate ⇌ ADP + 2'-Deoxy-5-hydroxymethylcytidine-5'-triphosphate in the cytosol. ATP:2'-deoxy-5-hydroxymethylcytidine-5'-diphosphate phosphotransferase (EC 2.7.4.6), encoded by NZ_CP016278_1_2048995_2048573.
- ATP + UDP ⇌ ADP + UTP in the cytosol. ATP:UDP phosphotransferase (EC 2.7.4.6), encoded by NZ_CP016278_1_2048995_2048573.
- H2O + UTP → Phosphate + H+ + UDP in the cytosol. UTP phosphohydrolase (EC 3.6.1.15), no gene assigned.
- H2O + UTP → PPi + 2 H+ + UMP in the cytosol. Uridine triphosphate pyrophosphohydrolase (EC 3.6.1.23, 3.6.1.9, 3.6.1.19), encoded by NZ_CP016278_1_2241102_2240659.
- H2O + FAD → 2 H+ + AMP + FMN in the cytosol. FAD nucleotidohydrolase (EC 3.6.1.23, 3.6.1.9, 3.6.1.19), encoded by NZ_CP016278_1_2241102_2240659.
- H2O + UDP-glucose → 2 H+ + UMP + Glucose-1-phosphate in the cytosol. UDP-glucose glucophosphohydrolase (EC 3.6.1.23, 3.6.1.9, 3.6.1.19), encoded by NZ_CP016278_1_2241102_2240659.
- ATP + GDP ⇌ ADP + GTP in the cytosol. ATP:GDP phosphotransferase (EC 2.7.4.6), encoded by NZ_CP016278_1_2048995_2048573.
- H2O + GTP → Phosphate + H+ + GDP in the cytosol. GTP phosphohydrolase (vesicle-releasing) (EC 3.6.1.15), no gene assigned.
- H2O + GTP → PPi + 2 H+ + GMP in the cytosol. GTP diphosphohydrolase (diphosphate-forming) (EC 3.6.1.23, 3.6.1.9, 3.6.1.19), encoded by NZ_CP016278_1_2241102_2240659.
- H2O + 3-phosphoadenylylsulfate → 2 H+ + Adenosine 3-5-bisphosphate + Sulfate in the cytosol. 3'-phosphoadenylyl-sulfate sulfohydrolase (EC 3.6.1.23, 3.6.1.9, 3.6.1.19), encoded by NZ_CP016278_1_2241102_2240659.
- H2O + TPP → Phosphate + 2 H+ + Thiamine phosphate in the cytosol. Thiamin diphosphate phosphohydrolase (EC 3.6.1.15), no gene assigned.
- H+ + ATP + dTMP ⇌ ADP + dTDP in the cytosol. ATP:dTMP phosphotransferase (EC 2.7.4.12, 2.7.4.13, 2.7.4.9), encoded by NZ_CP016278_1_722105_722734.
- ATP + dTDP ⇌ ADP + TTP in the cytosol. ATP:dTDP phosphotransferase (EC 2.7.4.6), encoded by NZ_CP016278_1_2048995_2048573.
- H2O + TTP → Phosphate + H+ + dTDP in the cytosol. NUCLEOSIDE-TRIPHOSPHATASE-RXN (EC 3.6.1.15), no gene assigned.
- H2O + XTP → PPi + 2 H+ + XMP in the cytosol. XTP pyrophosphohydrolase (EC 3.6.1.23, 3.6.1.9, 3.6.1.19), encoded by NZ_CP016278_1_2241102_2240659.
- H2O + Deamido-NAD → 2 H+ + AMP + Nicotinate ribonucleotide in the cytosol. Deamino-NAD+ nucleotidohydrolase (EC 3.6.1.22), encoded by NZ_CP016278_1_2241102_2240659 or NZ_CP016278_1_2476906_2475197.
- H2O + Dephospho-CoA → 2 H+ + AMP + Phosphopantetheine in the cytosol. Dephospho-CoA nucleotidohydrolase (EC 3.6.1.23, 3.6.1.9, 3.6.1.19), encoded by NZ_CP016278_1_2241102_2240659.
- H2O + Dinucleotide → 2 Mononucleotide in the cytosol. Dinucleotide nucleotidohydrolase (EC 3.6.1.23, 3.6.1.9, 3.6.1.19), encoded by NZ_CP016278_1_2241102_2240659.
- H2O + XTP → Phosphate + H+ + XDP in the cytosol. nucleoside-triphosphatase (XTP) (EC 3.6.1.15), no gene assigned.
- H2O + 6-Thioinosine-5'-triphosphate → PPi + H+ + 6-Thioinosine 5'-monophosphate in the cytosol. inosine triphosphate pyrophosphatase (EC 3.6.1.23, 3.6.1.9, 3.6.1.19), encoded by NZ_CP016278_1_2241102_2240659.
- ATP + NDP ⇌ ADP + NTP in the cytosol. ATP:nucleoside-diphosphate phosphotransferase (EC 2.7.4.6), encoded by NZ_CP016278_1_2048995_2048573.
- H2O + NTP → Phosphate + H+ + NDP in the cytosol. NTP phosphohydrolase (EC 3.6.1.15), no gene assigned.
- H2O + CTP → Phosphate + H+ + CDP in the cytosol. CTP phosphohydrolase (EC 3.6.1.15), no gene assigned.
- ATP + CDP ⇌ ADP + CTP in the cytosol. ATP:CDP phosphotransferase (EC 2.7.4.6), encoded by NZ_CP016278_1_2048995_2048573.
- CDP + trdrd → H2O + dCDP + trdox in the cytosol. 2'-Deoxycytidine diphosphate:oxidized-thioredoxin 2'-oxidoreductase (EC 1.17.4.1), encoded by NZ_CP016278_1_3868871_3866058.
- ATP + dCDP ⇌ ADP + dCTP in the cytosol. ATP:dCDP phosphotransferase (EC 2.7.4.6), encoded by NZ_CP016278_1_2048995_2048573.
- H2O + dCTP → Phosphate + H+ + dCDP in the cytosol. nucleoside triphosphate phosphohydrolase (EC 3.6.1.15), no gene assigned.
- H2O + trdox + 2'-Deoxyribonucleoside diphosphate ⇌ trdrd + Ribonucleoside diphosphate in the cytosol. 2'-Deoxyribonucleoside diphosphate:oxidized-thioredoxin 2'-oxidoreductase (EC 1.17.4.1), encoded by NZ_CP016278_1_3868871_3866058.
- ADP + trdrd → H2O + dADP + trdox in the cytosol. 2'-Deoxyadenosine 5'-diphosphate:oxidized-thioredoxin 2'-oxidoreductase (EC 1.17.4.1), encoded by NZ_CP016278_1_3868871_3866058.
- ATP + dADP ⇌ ADP + dATP in the cytosol. ATP:dADP phosphotransferase (EC 2.7.4.6), encoded by NZ_CP016278_1_2048995_2048573.
- H2O + dATP → Phosphate + H+ + dADP in the cytosol. nucleoside triphosphate phosphohydrolase (EC 3.6.1.15), no gene assigned.
- GDP + trdrd → H2O + dGDP + trdox in the cytosol. 2'-Deoxyguanosine 5'-diphosphate:oxidized-thioredoxin 2'-oxidoreductase (EC 1.17.4.1), encoded by NZ_CP016278_1_3868871_3866058.
- ATP + dGDP ⇌ ADP + dGTP in the cytosol. ATP:dGDP phosphotransferase (EC 2.7.4.6), encoded by NZ_CP016278_1_2048995_2048573.
- H2O + dGTP → PPi + 2 H+ + dGMP in the cytosol. 2'-Deoxyguanosine 5'-triphosphate diphosphohydrolase (EC 3.6.1.23, 3.6.1.9, 3.6.1.19), encoded by NZ_CP016278_1_2241102_2240659.
- H2O + dGTP → Phosphate + H+ + dGDP in the cytosol. nucleoside triphosphate phosphohydrolase (EC 3.6.1.15), no gene assigned.
- UDP + trdrd → H2O + dUDP + trdox in the cytosol. 2'-Deoxyuridine 5'-diphosphate:oxidized-thioredoxin 2'-oxidoreductase (EC 1.17.4.1), encoded by NZ_CP016278_1_3868871_3866058.
- H+ + ATP + dUMP ⇌ ADP + dUDP in the cytosol. ATP:dUMP phosphotransferase (EC 2.7.4.12, 2.7.4.13, 2.7.4.9), encoded by NZ_CP016278_1_722105_722734.
- ATP + dUDP ⇌ ADP + dUTP in the cytosol. ATP:dUDP phosphotransferase (EC 2.7.4.6), encoded by NZ_CP016278_1_2048995_2048573.
- H2O + dUTP → PPi + 2 H+ + dUMP in the cytosol. dUTP nucleotidohydrolase (EC 3.6.1.23, 3.6.1.9, 3.6.1.19), encoded by NZ_CP016278_1_2241102_2240659.
- H2O + dUTP → Phosphate + H+ + dUDP in the cytosol. dUTP nucleotidohydrolase (EC 3.6.1.15), no gene assigned.
- H2O + ITP → Phosphate + H+ + IDP in the cytosol. ITP phosphohydrolase (EC 3.6.1.15), no gene assigned.
- ATP + IDP ⇌ ADP + ITP in the cytosol. ATP:IDP phosphotransferase (EC 2.7.4.6), encoded by NZ_CP016278_1_2048995_2048573.
- H2O + ITP → PPi + 2 H+ + IMP in the cytosol. Inosine 5'-triphosphate pyrophosphohydrolase (EC 3.6.1.23, 3.6.1.9, 3.6.1.19), encoded by NZ_CP016278_1_2241102_2240659.
- ATP + dIDP ⇌ ADP + dITP in the cytosol. ATP:dIDP phosphotransferase (EC 2.7.4.6), encoded by NZ_CP016278_1_2048995_2048573.
- H2O + dITP → PPi + 2 H+ + dIMP in the cytosol. 2'-Deoxyinosine-5'-triphosphate pyrophosphohydrolase (EC 3.6.1.23, 3.6.1.9, 3.6.1.19), encoded by NZ_CP016278_1_2241102_2240659.
- H2O + dITP → Phosphate + H+ + dIDP in the cytosol. nucleoside-triphosphatase (dITP) (EC 3.6.1.15), no gene assigned.

Subsystem: pyrimidine deoxyribonucleotides de novo biosynthesis III